Threonine and Lysine Metabolism in an organism or community that the file does not name
Subsystem of E. coli iJR904 (bioasp/meneco-pp), a genome-scale metabolic model of an organism or community that the file does not name. It holds 15 reactions.
The model file names no subsystems; reactions are grouped by the subsystem or pathway that their identifiers have in BiGG, VMH, KEGG or MetaCyc, so a group may be only a fragment of its pathway.

1. Aspartate kinase, EC 2.7.2.4
   asp-L + ATP C10H12N5O13P3 <=> ADP C10H12N5O10P2 + 4-Phospho-L-aspartate  (cytosol)

2. Aspartate-semialdehyde dehydrogenase, EC 1.2.1.11
   L-Aspartate 4-semialdehyde + NADP+ + Phosphate <=> H+ + NADPH + 4-Phospho-L-aspartate  (cytosol)

3. L-allo-threonine dehydrogenase, EC 1.1.1.381
   athr-L + NADP+ <=> L-2-Amino-3-oxobutanoate + H+ + NADPH  (cytosol)

4. L-2-amino-3-oxobutanoate decarboxylation (spontaneous), EC 1.1.1.381
   L-2-Amino-3-oxobutanoate + H+ => CO2 + Aminoacetone  (cytosol)

5. Aminopropanol dehydrogenase reversible, EC 1.1.1.75, 2.3.1.37
   Aminoacetone + H+ + NADH <=> 1-Aminopropan-2-ol + NAD+  (cytosol)

6. Diaminopimelate epimerase, EC 5.1.1.7
   26dap-LL <=> Meso-2,6-Diaminoheptanedioate  (cytosol)

7. Diaminopimelate decarboxylase, EC 4.1.1.20
   Meso-2,6-Diaminoheptanedioate + H+ => CO2 + lys-L  (cytosol)

8. Lysine decarboxylase, EC 4.1.1.18
   H+ + lys-L => CO2 + 1,5-Diaminopentane  (cytosol)

9. Homoserine dehydrogenase (NADPH), EC 1.1.1.3
   hom-L + NADP+ <=> H+ + NADPH + L-Aspartate 4-semialdehyde  (cytosol)

10. Dihydrodipicolinate synthase
   L-Aspartate 4-semialdehyde + Pyruvate => 2,3-Dihydrodipicolinate + H+ + 2 H2O  (cytosol)

11. Dihydrodipicolinate reductase (NADPH), EC 1.3.1.26
   2,3-Dihydrodipicolinate + H+ + NADPH => NADP+ + 2,3,4,5-Tetrahydrodipicolinate  (cytosol)

12. Tetrahydrodipicolinate succinylase, EC 2.3.1.117
   H2O + Succinyl-CoA + 2,3,4,5-Tetrahydrodipicolinate => N-Succinyl-2-L-amino-6-oxoheptanedioate + CoA  (cytosol)

13. Succinyldiaminopimelate transaminase, EC 2.6.1.17
   2-Oxoglutarate + N-Succinyl-LL-2,6-diaminoheptanedioate <=> glu-L + N-Succinyl-2-L-amino-6-oxoheptanedioate  (cytosol)

14. Homoserine kinase, EC 2.7.1.39
   ATP C10H12N5O13P3 + hom-L => ADP C10H12N5O10P2 + H+ + O-Phospho-L-homoserine  (cytosol)

15. Threonine synthase, EC 4.2.3.1
   H2O + O-Phospho-L-homoserine => thr-L + Phosphate  (cytosol)